AGORA2 Pseudomonas monteilii NBRC 103158: Lysine metabolism
Organism: Pseudomonas monteilii NBRC 103158
18 reactions and 16 genes.
Reactions are grouped by the subsystem they have in other AGORA2 strains.

reaction | equation | compartment | EC | gene rule | PMID
1PPDCRx: Delta1-piperideine-2-carboxylate reductase | L-pipecolic acid + NAD+ <-> 1-piperideine-2-carboxylate + H+ + NADH | cytoplasm | 1.5.1.21 | g.242449.CDS.1924 | -
1PPDCRy: Delta1-piperideine-2-carboxylate reductase | L-pipecolic acid + NADP+ <-> 1-piperideine-2-carboxylate + H+ + NADPH | cytoplasm | 1.5.1.21 | g.242449.CDS.1924 | -
ACCOALYS2: Lysine biosynthesis AAA pathway 2/AcetylCoA to Lysine | N2-Acetyl-L-aminoadipyl-delta-phosphate + NADPH -> N2-Acetyl-L-aminoadipate semialdehyde + NADP+ + phosphate | cytoplasm | - | g.242449.CDS.781 or g.242449.CDS.3312 or g.242449.CDS.3233 | -
L2A6ODs: L-2-Amino-6-oxopimelate conversion to 2,3,4,5-Tetrahydrodipicolinate (spontaneous) | L-2-Amino-6-oxopimelate -> H2O + H+ + 2,3,4,5-Tetrahydrodipicolinate | cytoplasm | - | - | -
THDPS: tetrahydrodipicolinate succinylase | H2O + Succinyl-CoA + 2,3,4,5-Tetrahydrodipicolinate -> CoA + N-Succinyl-2-L-amino-6-oxoheptanedioate | cytoplasm | 2.3.1.117 | g.242449.CDS.5106 or g.242449.CDS.5106 | -
SDPTA: succinyldiaminopimelate transaminase | 2-Oxoglutarate + N-Succinyl-LL-2,6-diaminoheptanedioate <-> L-glutamate + N-Succinyl-2-L-amino-6-oxoheptanedioate | cytoplasm | 2.6.1.17 | g.242449.CDS.5438 | -
APTNAT: 5-aminopentanoate:2-oxoglutarate aminotransferase | 5-Aminopentanoate + 2-Oxoglutarate <-> L-glutamate + 5-Oxopentanoate | cytoplasm | 2.6.1.48 | - | -
OXPTNDH: glutarate-semialdehyde:NAD+ oxidoreductase | H2O + NAD+ + 5-Oxopentanoate <-> Glutarate + 2 H+ + NADH | cytoplasm | 1.2.1.20 | g.242449.CDS.4787 | -
GLCOAS: glutaryl-CoA synthetase | ATP + CoA + Glutarate -> ADP + glutaryl-CoA(5-) + phosphate | cytoplasm | 6.2.1.6 | - | -
LPCOX: L-pipecolate oxidase (1.5.3.7) | L-pipecolic acid + O2 -> Hydrogen peroxide + H+ + 1-piperideine-6-carboxylate | cytoplasm | 1.5.3.7 | g.242449.CDS.3826 | -
SDPDS: succinyl-diaminopimelate desuccinylase | H2O + N-Succinyl-LL-2,6-diaminoheptanedioate -> LL-2,6-Diaminoheptanedioate + Succinate | cytoplasm | 3.5.1.18 | g.242449.CDS.5389 | -
DAPE: diaminopimelate epimerase | LL-2,6-Diaminoheptanedioate <-> meso-2,6-Diaminoheptanedioate | cytoplasm | 5.1.1.7 | g.242449.CDS.889 | -
DAPDC: diaminopimelate decarboxylase | meso-2,6-Diaminoheptanedioate + H+ -> CO2 + L-lysine | cytoplasm | 4.1.1.20 | g.242449.CDS.48 or g.242449.CDS.3011 | -
LYS2OX: L-Lysine:oxygen 2-oxidoreductase (decarboxylating) | L-lysine + O2 -> 5-Aminopentanamide + CO2 + H2O | cytoplasm | - | g.242449.CDS.2287 | -
APENTAMAH: 5-Aminopentanamide amidohydrolase | 5-Aminopentanamide + H2O -> 5-Aminopentanoate + Ammonium | cytoplasm | 3.5.1.30 | g.242449.CDS.2127 or g.242449.CDS.2127 | -
LYSDC: lysine decarboxylase | H+ + L-lysine -> 1,5-Diaminopentane + CO2 | cytoplasm | 4.1.1.18 | g.242449.CDS.2069 or g.242449.CDS.2882 | -
DAPAT: Cadaverine aminotranferase | 1,5-Diaminopentane + 2-Oxoglutarate -> L-glutamate + H2O + H+ + Piperideine | cytoplasm | - | - | -
PPRDNDH: Piperideine dehydrogenase | 2 H2O + NAD+ + Piperideine -> 5-Aminopentanoate + H+ + NADH | cytoplasm | 1.5.1 | - | -

Genes: g.242449.CDS.1924, g.242449.CDS.781, g.242449.CDS.3312, g.242449.CDS.3233, g.242449.CDS.2127, g.242449.CDS.48, g.242449.CDS.3011, g.242449.CDS.889, g.242449.CDS.3826, g.242449.CDS.2287, g.242449.CDS.2069, g.242449.CDS.2882, g.242449.CDS.4787, g.242449.CDS.5389, g.242449.CDS.5438, g.242449.CDS.5106